Other glycan degradation - Streptococcus salivarius HSISS4
KEGG pathway ssah00511
Organism: Streptococcus salivarius HSISS4 (Prokaryotes > Bacteria > Bacilli > Streptococcus)
The steps and any description are KEGG's general ones. This genome's genes are matched to them by orthology.
Class: Metabolism > Glycan biosynthesis and metabolism

## Genes
  lacZ (HSISS4_01237): Beta-galactosidase [K01190; EC 3.2.1.23]
